bin_019 (David-Lee86/min-com-choc): PWY-8279
Organism: an organism or community that the file does not name
29 reactions and 11 genes.

reaction | equation | compartment | EC | gene rule | PMID
acetoacetyl-[acyl-carrier protein] reductase | an acetoacetyl-[acp] + NADPH + H+ -> a (3R)-3-hydroxybutanoyl-[acp] + NADP+ | cytosol | - | (bin_019_contig20_219334_220068_-) or (bin_019_contig3_104201_104950_+) or (bin_019_contig31_142918_143703_-) or (bin_019_contig31_304048_304809_+) | -
(3R)-3-hydroxybutanoyl-[acyl-carrier-protein] hydratase | a (3R)-3-hydroxybutanoyl-[acp] -> H2O + a (2E)-but-2-enoyl-[acp] | cytosol | - | bin_019_contig10_11742_12260_- | -
crotonyl-[acyl-carrier protein] reductase (NADP) | a (2E)-but-2-enoyl-[acp] + NADPH + H+ -> a butanoyl-[acp] + NADP+ | cytosol | - | bin_019_contig15_277812_278600_+ | -
3-oxo-hexanoyl-[acyl-carrier protein] synthase | a butanoyl-[acp] + a malonyl-[acp] + H+ -> a 3-oxohexanoyl-[acp] + CO2 + a soluble [acyl-carrier protein] | cytosol | - | (bin_019_contig20_221028_221981_-) or (bin_019_contig21_103076_104221_+) or (bin_019_contig20_217617_218858_-) | -
3-hydroxyhexanoyl-[acyl-carrier protein] reductase | a 3-oxohexanoyl-[acp] + NADPH + H+ -> a (3R)-3-hydroxyhexanoyl-[acp] + NADP+ | cytosol | - | (bin_019_contig20_219334_220068_-) or (bin_019_contig3_104201_104950_+) or (bin_019_contig31_142918_143703_-) or (bin_019_contig31_304048_304809_+) | -
(3R)-3-Hydroxybutanoyl-[acyl-carrier-protein] hydro-lyase | a (3R)-3-hydroxyhexanoyl-[acp] -> a (2E)-hex-2-enoyl-[acp] + H2O | cytosol | - | bin_019_contig10_11742_12260_- | -
trans hex-2-enoyl-[acp] reductase | a (2E)-hex-2-enoyl-[acp] + NADPH + H+ -> a hexanoyl-[acp] + NADP+ | cytosol | - | bin_019_contig15_277812_278600_+ | -
3-oxo-octanoyl-[acyl-carrier protein] synthase | a hexanoyl-[acp] + a malonyl-[acp] + H+ -> a 3-oxooctanoyl-[acp] + CO2 + a soluble [acyl-carrier protein] | cytosol | - | (bin_019_contig20_221028_221981_-) or (bin_019_contig21_103076_104221_+) or (bin_019_contig20_217617_218858_-) | -
3-oxo-octanoyl-[acyl-carrier protein] reductase | a 3-oxooctanoyl-[acp] + NADPH + H+ -> a (3R)-3-hydroxyoctanoyl-[acp] + NADP+ | cytosol | - | (bin_019_contig20_219334_220068_-) or (bin_019_contig3_104201_104950_+) or (bin_019_contig31_142918_143703_-) or (bin_019_contig31_304048_304809_+) | -
(3R)-3-hydroxyoctanoyl-[acyl-carrier protein] hydro-lyase (oct-2-enoyl-[acyl-carrier protein]-forming) | a (3R)-3-hydroxyoctanoyl-[acp] -> a (2E)-oct-2-enoyl-[acp] + H2O | cytosol | - | bin_019_contig10_11742_12260_- | -
trans oct-2-enoyl-[acyl-carrier protein] reductase | a (2E)-oct-2-enoyl-[acp] + NADPH + H+ -> an octanoyl-[acp] + NADP+ | cytosol | - | bin_019_contig15_277812_278600_+ | -
3-oxo-decanoyl-[acyl-carrier protein] synthase | an octanoyl-[acp] + a malonyl-[acp] + H+ -> a 3-oxodecanoyl-[acp] + CO2 + a soluble [acyl-carrier protein] | cytosol | - | (bin_019_contig20_221028_221981_-) or (bin_019_contig21_103076_104221_+) or (bin_019_contig20_217617_218858_-) | -
3-oxo-decanoyl-[acyl-carrier protein] reductase | a 3-oxodecanoyl-[acp] + NADPH + H+ -> a (3R)-3-hydroxydecanoyl-[acp] + NADP+ | cytosol | - | (bin_019_contig20_219334_220068_-) or (bin_019_contig3_104201_104950_+) or (bin_019_contig31_142918_143703_-) or (bin_019_contig31_304048_304809_+) | -
(3R)-3-hydroxydecanoyl-[acyl-carrier protein] hydro-lyase | a (3R)-3-hydroxydecanoyl-[acp] -> a (2E)-dec-2-enoyl-[acp] + H2O | cytosol | - | bin_019_contig10_11742_12260_- | -
trans-Δ2-decenoyl-[acp]reductase | a (2E)-dec-2-enoyl-[acp] + NADPH + H+ -> a decanoyl-[acp] + NADP+ | cytosol | - | bin_019_contig15_277812_278600_+ | -
3-oxo-dodecanoyl-[acyl-carrier protein] synthase | a decanoyl-[acp] + a malonyl-[acp] + H+ -> a 3-oxododecanoyl-[acp] + CO2 + a soluble [acyl-carrier protein] | cytosol | - | (bin_019_contig20_221028_221981_-) or (bin_019_contig21_103076_104221_+) or (bin_019_contig20_217617_218858_-) | -
3-oxo-dodecanoyl-[acyl-carrier protein] reductase | a 3-oxododecanoyl-[acp] + NADPH + H+ -> a (3R)-3-hydroxydodecanoyl-[acp] + NADP+ | cytosol | - | (bin_019_contig20_219334_220068_-) or (bin_019_contig3_104201_104950_+) or (bin_019_contig31_142918_143703_-) or (bin_019_contig31_304048_304809_+) | -
(3R)-3-Hydroxybutanoyl-[acyl-carrier-protein] hydro-lyase | a (3R)-3-hydroxydodecanoyl-[acp] -> a (2E)-dodec-2-enoyl-[acp] + H2O | cytosol | - | bin_019_contig10_11742_12260_- | -
trans dodec-2-enoyl-[acyl-carrier protein] reductase | a (2E)-dodec-2-enoyl-[acp] + NADPH + H+ -> a dodecanoyl-[acp] + NADP+ | cytosol | - | bin_019_contig15_277812_278600_+ | -
dodecanoyl-[acyl-carrier-protein]:malonyl-[acyl-carrier-protein] | a dodecanoyl-[acp] + a malonyl-[acp] + H+ -> a 3-oxotetradecanoyl-[acp] + CO2 + a soluble [acyl-carrier protein] | cytosol | - | (bin_019_contig20_221028_221981_-) or (bin_019_contig21_103076_104221_+) or (bin_019_contig20_217617_218858_-) | -
3-oxo-meristoyl-[acyl-carrier protein] reductase | a 3-oxotetradecanoyl-[acp] + NADPH + H+ -> a (3R)-3-hydroxytetradecanoyl-[acp] + NADP+ | cytosol | - | (bin_019_contig20_219334_220068_-) or (bin_019_contig3_104201_104950_+) or (bin_019_contig31_142918_143703_-) or (bin_019_contig31_304048_304809_+) | -
(3R)-3-Hydroxypalmitoyl-[acyl-carrier-protein] hydro-lyase | a (3R)-3-hydroxytetradecanoyl-[acp] -> a (2E)-tetradec-2-enoyl-[acp] + H2O | cytosol | - | bin_019_contig10_11742_12260_- | -
trans tetradec-2-enoyl-[acyl-carrier-protein] reductase | a (2E)-tetradec-2-enoyl-[acp] + NADPH + H+ -> a myristoyl-[acp] + NADP+ | cytosol | - | bin_019_contig15_277812_278600_+ | -
3-oxo-palmitoyl-[acyl-carrier protein] synthase | a myristoyl-[acp] + a malonyl-[acp] + H+ -> a 3-oxohexadecanoyl-[acp] + CO2 + a soluble [acyl-carrier protein] | cytosol | - | (bin_019_contig20_221028_221981_-) or (bin_019_contig21_103076_104221_+) or (bin_019_contig20_217617_218858_-) | -
3-oxo-palmitoyl-[acyl-carrier protein] reductase | a 3-oxohexadecanoyl-[acp] + NADPH + H+ -> a (3R)-3-hydroxyhexadecanoyl-[acp] + NADP+ | cytosol | - | (bin_019_contig20_219334_220068_-) or (bin_019_contig3_104201_104950_+) or (bin_019_contig31_142918_143703_-) or (bin_019_contig31_304048_304809_+) | -
(3R)-3-hydroxypalmitoyl-[acyl-carrier protein] hydro-lyase (hexadec-2-enoyl-[acyl-carrier protein]-forming) | a (3R)-3-hydroxyhexadecanoyl-[acp] -> H2O + a (2E)-hexadec-2-enoyl-[acp] | cytosol | - | bin_019_contig10_11742_12260_- | -
trans hexadecenoyl-[acp] reductase (NADPH, B-specific) | a (2E)-hexadec-2-enoyl-[acp] + NADPH + H+ -> a palmitoyl-[acp] + NADP+ | cytosol | - | bin_019_contig15_277812_278600_+ | -
fatty-acyl-ACP hydrolase | a palmitoyl-[acp] + H2O -> palmitate + a soluble [acyl-carrier protein] + H+ | cytosol | - | - | -
Palmitate:CoA ligase (AMP-forming) | palmitate + coenzyme A + ATP -> palmitoyl-CoA + diphosphate + AMP | cytosol | - | (bin_019_contig15_360220_361263_-) or (bin_019_contig15_359549_360229_-) | -

Genes: bin_019_contig15_360220_361263_-, bin_019_contig15_359549_360229_-, bin_019_contig15_277812_278600_+, bin_019_contig20_219334_220068_-, bin_019_contig3_104201_104950_+, bin_019_contig31_142918_143703_-, bin_019_contig31_304048_304809_+, bin_019_contig20_221028_221981_-, bin_019_contig21_103076_104221_+, bin_019_contig20_217617_218858_-, bin_019_contig10_11742_12260_-